# De Novo Triacylglycerol Biosynthesis TG(18:3(9Z,12Z,15Z)/22:5(7Z,10Z,13Z,16Z,19Z)/24:1(15Z)) (SMP0067256, PW068266)

Organism: Mus musculus
Category: Metabolite Pathway / Metabolic

## Summary
A triglyceride (TG, triacylglycerol, TAG, or triacylglyceride) is an ester derived from glycerol and three fatty acids. Triglycerides are the main constituents of body fat in humans and other animals, as well as vegetable fat. They are also present in the blood to enable the bidirectional transference of adipose fat and blood glucose from the liver, and are a major component of human skin oils (Wikipedia). De novo biosynthesis of triglycerides is also known as the phosphatidic acid pathway, and it is mainly associated with the liver and adipose tissue. All membrane-localized enzymes are coloured dark green in the image. First, dihydroxyacetone phosphate (or glycerone phosphate) from glycolysis is used by the cytosolic enzyme glycerol-3-phosphate dehydrogenase [NAD(+)] to synthesize sn-glycerol 3-phosphate. Second, the mitochondrial outer membrane enzyme glycerol-3-phosphate acyltransferase esterifies an acyl-group to the sn-1 position of sn-glycerol 3-phosphate to form 1-acyl-sn-glycerol 3-phosphate (lysophosphatidic acid or LPA). The next three steps are localized to the endoplasmic reticulum membrane. The enzyme 1-acyl-sn-glycerol-3-phosphate acyltransferase converts LPA into phosphatidic acid (1,2-diacyl-sn-glycerol 3-phosphate) by esterifying an acyl-group to the sn-2 position of the glycerol backbone. Next, magnesium-dependent phosphatidate phosphatase catalyzes the conversion of phosphatidic acid into diacylglycerol. Last, the enzyme diacylglycerol O-acyltransferase synthesizes triacylglycerol from diacylglycerol and a fatty acyl-CoA.

## Reactions and transport
1. NADH + Dihydroxyacetone phosphate + Hydrogen Ion => NAD + Glycerol 3-phosphate; catalyst: Glycerol-3-phosphate dehydrogenase [NAD(+)], cytoplasmic (Gpd1)
2. alpha-Linolenoyl-CoA + Glycerol 3-phosphate => Coenzyme A + LPA(18:3(9Z,12Z,15Z)/0:0); catalyst: Glycerol-3-phosphate acyltransferase 1, mitochondrial (Gpam)
3. Transport: LPA(18:3(9Z,12Z,15Z)/0:0) [Mitochondrial Outer Membrane] => LPA(18:3(9Z,12Z,15Z)/0:0) [Endoplasmic Reticulum Membrane]
4. Clupanodonoyl-CoA + LPA(18:3(9Z,12Z,15Z)/0:0) => Coenzyme A + PA(18:3(9Z,12Z,15Z)/22:5(7Z,10Z,13Z,16Z,19Z)); catalyst: 1-acyl-sn-glycerol-3-phosphate acyltransferase beta (Agpat2)
5. Water + PA(18:3(9Z,12Z,15Z)/22:5(7Z,10Z,13Z,16Z,19Z)) => DG(18:3(9Z,12Z,15Z)/22:5(7Z,10Z,13Z,16Z,19Z)/0:0) + Phosphate; catalyst: Phosphatidate phosphatase LPIN1 (Lpin1)
6. Nervonoyl-CoA + DG(18:3(9Z,12Z,15Z)/22:5(7Z,10Z,13Z,16Z,19Z)/0:0) => Coenzyme A + TG(18:3(9Z,12Z,15Z)/22:5(7Z,10Z,13Z,16Z,19Z)/24:1(15Z)); catalyst: Diacylglycerol O-acyltransferase 1 (Dgat1)

## Linked pathways
Glycolysis via Dihydroxyacetone phosphate

## Proteins
Diacylglycerol O-acyltransferase 1 (Dgat1, Q9Z2A7); Glycerol-3-phosphate acyltransferase 1, mitochondrial (Gpam, Q61586); Phosphatidate phosphatase LPIN1 (Lpin1, Q91ZP3); 1-acyl-sn-glycerol-3-phosphate acyltransferase beta (Agpat2, Q8K3K7); Glycerol-3-phosphate dehydrogenase [NAD(+)], cytoplasmic (Gpd1, P13707)

## Metabolites
Clupanodonoyl-CoA; Coenzyme A; DG(18:3(9Z,12Z,15Z)/22:5(7Z,10Z,13Z,16Z,19Z)/0:0); Dihydroxyacetone phosphate; Glycerol 3-phosphate; Hydrogen Ion; LPA(18:3(9Z,12Z,15Z)/0:0); NAD; NADH; Nervonoyl-CoA; PA(18:3(9Z,12Z,15Z)/22:5(7Z,10Z,13Z,16Z,19Z)); Phosphate; TG(18:3(9Z,12Z,15Z)/22:5(7Z,10Z,13Z,16Z,19Z)/24:1(15Z)); Water; alpha-Linolenoyl-CoA

## References
PMID 8944226, PMID 3027100, PMID 3755721, PMID 3015943, PMID 11792863, PMID 11138012, PMID 16141072